Cardiolipin Biosynthesis CL(a-15:0/18:2(9Z,11Z)/24:0/25:0) (SMP0242019)

Organism: Homo sapiens
Category: Metabolite Pathway / Metabolic

Summary
Cardiolipin (CL) is an important component of the inner mitochondrial membrane where it constitutes about 20% of the total lipid composition. It is essential for the optimal function of numerous enzymes that are involved in mitochondrial energy metabolism (Wikipedia). Cardiolipin biosynthesis occurs mainly in the mitochondria, but there also exists an alternative synthesis route for CDP-diacylglycerol that takes place in the endoplasmic reticulum. This second route may supplement this pathway. All membrane-localized enzymes are coloured dark green in the image. First, dihydroxyacetone phosphate (or glycerone phosphate) from glycolysis is used by the cytosolic enzyme glycerol-3-phosphate dehydrogenase [NAD(+)] to synthesize sn-glycerol 3-phosphate. Second, the mitochondrial outer membrane enzyme glycerol-3-phosphate acyltransferase esterifies an acyl-group to the sn-1 position of sn-glycerol 3-phosphate to form 1-acyl-sn-glycerol 3-phosphate (lysophosphatidic acid or LPA). Third, the enzyme 1-acyl-sn-glycerol-3-phosphate acyltransferase converts LPA into phosphatidic acid (PA or 1,2-diacyl-sn-glycerol 3-phosphate) by esterifying an acyl-group to the sn-2 position of the glycerol backbone. PA is then transferred to the inner mitochondrial membrane to continue cardiolipin synthesis. Fourth, magnesium-dependent phosphatidate cytidylyltransferase catalyzes the conversion of PA into CDP-diacylglycerol. Fifth, CDP-diacylglycerol--glycerol-3-phosphate 3-phosphatidyltransferase synthesizes phosphatidylglycerophosphate (PGP). Sixth, phosphatidylglycerophosphatase and protein-tyrosine phosphatase dephosphorylates PGP to form phosphatidylglycerol (PG). Last, cardiolipin synthase catalyzes the synthesis of cardiolipin by transferring a phosphatidyl group from a second CDP-diacylglycerol to PG. It requires a divalent metal cation cofactor.

Reactions among these elements
1. Dihydroxyacetone phosphate + NADH => Glycerol 3-phosphate + NAD; catalyst: Glycerol-3-phosphate dehydrogenase [NAD(+)], cytoplasmic (GPD1)

Proteins
Glycerol-3-phosphate dehydrogenase [NAD(+)], cytoplasmic (GPD1, P21695); 1-Acyl-sn-glycerol-3-phosphate acyltransferase epsilon (AGPAT5, Q9NUQ2); Phosphatidate cytidylyltransferase 2 (CDS2, O95674); CDP-diacylglycerol--glycerol-3-phosphate 3-phosphatidyltransferase, mitochondrial (PGS1, Q32NB8); Phosphatidylglycerophosphatase and protein-tyrosine phosphatase 1 (PTPMT1, Q8WUK0); Cardiolipin synthase (CRLS1, Q9UJA2); Glycerol-3-phosphate acyltransferase

Genes in the diagram
GPAM

Metabolites
(9Z,11Z)-Octadecadienoyl-CoA; Anteisopentadecanoyl-CoA; CDP-DG(a-15:0/18:2(9Z,11Z)); Coenzyme A; Cytidine monophosphate; Cytidine triphosphate; Dihydroxyacetone phosphate; Glycerol 3-phosphate; Hydrogen Ion; NAD; NADH; PG(16:0/16:0); Phosphate; Pyrophosphate; Water

References
PMID 16678169, PMID 21173190, PMID 22409430, PMID 16460752, PMID 24549054, PMID 7772607, PMID 14702039, PMID 17974005